# Lysine degradation - Buchnera aphidicola Ak (Acyrthosiphon kondoi)
KEGG pathway bak00310
Organism: Buchnera aphidicola Ak (Acyrthosiphon kondoi) (Prokaryotes > Bacteria > Enterobacteria > Buchnera)
Projected from a reference pathway through KEGG orthologs, so not all of it need apply to this organism.
Class: Metabolism > Amino acid metabolism

Reactions
- [Dihydrolipoyllysine-residue succinyltransferase] S-glutaryldihydrolipoyllysine => Glutaryl-CoA. Glutaryl-CoA + Enzyme N6-(dihydrolipoyl)lysine <=> CoA + [Dihydrolipoyllysine-residue succinyltransferase] S-glutaryldihydrolipoyllysine (R02571, EC 2.3.1.61). Catalysed by 2-oxoglutarate dehydrogenase E2 component (dihydrolipoamide succinyltransferase): sucB (BAKON_305).
- Enzyme N6-(dihydrolipoyl)lysine => Enzyme N6-(lipoyl)lysine. Enzyme N6-(dihydrolipoyl)lysine + NAD+ <=> Enzyme N6-(lipoyl)lysine + NADH + H+ (R07618, EC 1.8.1.4). Catalysed by dihydrolipoyl dehydrogenase: lpdA (BAKON_208).
